filtered-Reactions.tbl (DriesClose/Validation-PaRMMoSaHN): ubiquinol-8 biosynthesis (eukaryotic)
Organism: an organism or community that the file does not name
4 reactions and 1 gene.

1. rxn03391 (rxn03391_c0), EC 2.1.1.201
   S-Adenosyl-L-methionine + 2-Hexaprenyl-6-methoxy-1,4-benzoquinone → H+ + S-Adenosyl-homocysteine + 2-Hexaprenyl-3-methyl-6-methoxy-1,4-benzoquinone  (cytosol)
   Genes: EABAIN_09005
   KEGG R04983; MetaNetX MNXR109269

2. rxn03397_c0, EC 2.1.1.201
   S-Adenosyl-L-methionine + 2-Octaprenyl-6-methoxy-1,4-benzoquinone → H+ + S-Adenosyl-homocysteine + 2-Octaprenyl-3-methyl-6-methoxy-1,4-benzoquinone  (cytosol)
   Genes: EABAIN_09005
   KEGG R04990; MetaNetX MNXR105158

3. 2-Octaprenyl-6-methoxy-benzoquinol methylase (rxn09039_c0), EC 2.1.1.201
   S-Adenosyl-L-methionine + 2-Octaprenyl-6-methoxy-1,4-benzoquinol → H+ + S-Adenosyl-homocysteine + 2-Octaprenyl3-methyl-6-methoxy- 1,4-benzoquinol  (cytosol)
   Genes: EABAIN_09005

4. R08774 (rxn15783_c0), EC 2.1.1.201
   S-Adenosyl-L-methionine + 2-Polyprenyl-6-methoxy-1,4-benzoquinone → H+ + S-Adenosyl-homocysteine + 2-Polyprenyl-3-methyl-6-methoxy-1,4-benzoquinone  (cytosol)
   Genes: EABAIN_09005